Fluorobenzoate degradation in Synechococcus sp. PCC 7502
Subsystem of Path2Models BMID000000142420, a genome-scale metabolic model of Synechococcus sp. PCC 7502. It holds 2 reactions and 1 gene.
The model assigns no subsystems; reactions are grouped by the KEGG pathway of their KEGG reaction, so a group may be only a fragment of its pathway. Arrows are two-way because the pipeline did not curate directions.

- H2O + 4-Fluoromuconolactone ⇌ 2 H(+) + maleylacetate + fluoride in the intracellular. 4-fluoromuconolactone lactonohydrolase (EC 3.1.1.45), encoded by Syn7502_01864.
- H2O + 5-Fluoromuconolactone ⇌ 2 H(+) + maleylacetate + fluoride in the intracellular. 5-fluoromuconolactone lactonohydrolase (EC 3.1.1.45), encoded by Syn7502_01864.